AGORA2 Escherichia coli P0299917 5: Lipopolysaccharide biosynthesis
Organism: Escherichia coli P0299917 5
30 reactions and 21 genes.

1. 3-deoxy-D-manno-octulosonic-acid 8-phosphate synthease, reversible (KDOPSr), EC 2.5.1.55
   D-Arabinose 5-phosphate + Water + Phosphoenolpyruvate <-> 3-Deoxy-D-manno-octulosonate 8-phosphate + hydrogenphosphate  (cytosol)
   Genes: ECP02999175_RS19115
   MetaNetX MNXR3176

2. 3-deoxy-manno-octulosonate-8-phosphatase (KDOPP), EC 3.1.3.45
   Water + 3-Deoxy-D-manno-octulosonate 8-phosphate -> 3-Deoxy-D-manno-2-octulosonate + hydrogenphosphate  (cytosol)
   Genes: ECP02999175_RS09085
   MetaNetX MNXR3175

3. 3-deoxy-manno-octulosonate cytidylyltransferase (KDOCT2), EC 2.7.7.38
   CTP + 3-Deoxy-D-manno-2-octulosonate -> CMP-3-deoxy-D-manno-octulosonate + Diphosphate  (cytosol)
   Genes: ECP02999175_RS20690
   MetaNetX MNXR69298

4. 3-deoxy-D-manno-octulosonic acid transferase (CDOSKT), EC 2.4.99.13
   CMP-3-deoxy-D-manno-octulosonate + KDO-lipid IV(A) <-> CMP + proton + KDO(2)-lipid IV(A)  (cytosol)
   MetaNetX MNXR3620

5. Endotoxin Synthesis (lauroyl transferase) (EDTXS1), EC 2.3.1.-
   Dodecanoyl-ACP (n-C12:0ACP) + KDO(2)-lipid IV(A) -> acyl carrier protein + KDO(2)-lipid IV(A) with laurate  (cytosol)
   Genes: ECP02999175_RS15680 or ECP02999175_RS19785 or ECP02999175_RS13250 or ECP02999175_RS03365
   MetaNetX MNXR37169

6. Endotoxin Synthesis (myristoyl transferase) (EDTXS2), EC 2.3.1.-
   KDO(2)-lipid IV(A) with laurate + Myristoyl-ACP (n-C14:0ACP) -> acyl carrier protein + KDO(2)-lipid (A)  (cytosol)
   MetaNetX MNXR26675

7. heptosyltransferase I (LPS core synthesis) (HEPT1), EC 2.4.1.-
   ADP-L-glycero-D-manno-heptose + KDO(2)-lipid (A) -> ADP + proton + heptosyl-kdo2-lipidA  (cytosol)
   Genes: ECP02999175_RS07175
   MetaNetX MNXR2941

8. heptosyltransferase II (LPS core synthesis) (HEPT2), EC 2.4.1.-
   ADP-L-glycero-D-manno-heptose + heptosyl-kdo2-lipidA -> ADP + proton + heptosyl-heptosyl-kdo2-lipidA  (cytosol)
   Genes: ECP02999175_RS07180
   MetaNetX MNXR2942

9. LPS heptose kinase I (LPS core synthesis) (HEPK1), EC 2.7.1.166
   ATP + heptosyl-heptosyl-kdo2-lipidA -> ADP + proton + phospho-heptosyl-heptosyl-kdo2-lipidA  (cytosol)
   Genes: ECP02999175_RS07140
   MetaNetX MNXR69227

10. heptosyltransferase III (LPS core synthesis) (HEPT3), EC 2.4.1.-
   ADP-L-glycero-D-manno-heptose + phospho-heptosyl-heptosyl-kdo2-lipidA -> ADP + proton + heptosyl-phospho-heptosyl-heptosyl-kdo2-lipidA  (cytosol)
   Genes: ECP02999175_RS07130
   MetaNetX MNXR83108

11. LPS heptose kinase II (LPS core synthesis) (HEPK2), EC 2.7.1.167
   ATP + heptosyl-phospho-heptosyl-heptosyl-kdo2-lipidA -> ADP + proton + phospho-heptosyl-phospho-heptosyl-heptosyl-kdo2-lipidA  (cytosol)
   Genes: ECP02999175_RS07155
   MetaNetX MNXR69228

12. 3-deoxy-D-manno-octulosonic acid transferase III (LPS core biosynthesis) (MOAT3C), EC 2.4.99.12
   CMP-3-deoxy-D-manno-octulosonate + phospho-heptosyl-phospho-heptosyl-heptosyl-kdo2-lipidA -> CMP + proton + kdo-phospho-heptosyl-phospho-heptosyl-heptosyl-kdo2-lipidA  (cytosol)
   MetaNetX MNXR69478

13. rhamnosyltransferase I (LPS core biosynthesis) (RHAT1), EC 2.4.1.-
   dTDP-L-rhamnose + kdo-phospho-heptosyl-phospho-heptosyl-heptosyl-kdo2-lipidA -> dTDP + proton + inner core oligosaccharide lipid A (E coli)  (cytosol)
   MetaNetX MNXR94267

14. glucosyltransferase I (LPS core synthesis) (GLCTR1), EC 2.4.1.-
   inner core oligosaccharide lipid A (E coli) + UDPglucose -> glucosyl-inner core oligosaccharide lipid A + proton + UDP  (cytosol)
   Genes: ECP02999175_RS07135
   MetaNetX MNXR94192

15. galactosyltransferase I (LPS core synthesis) (GALT1), EC 2.4.1.-
   glucosyl-inner core oligosaccharide lipid A + UDPglucose -> galactosyl-glucosyl-inner core oligosaccharide lipid A + proton + UDP  (cytosol)
   MetaNetX MNXR69104

16. glucosyltransferase II (LPS core synthesis) (GLCTR2), EC 2.4.1.-
   galactosyl-glucosyl-inner core oligosaccharide lipid A + UDPglucose -> glucosyl-galactosyl-glucosyl-inner core oligosaccharide lipid A + proton + UDP  (cytosol)
   MetaNetX MNXR69158

17. glucosyltransferase III (LPS core synthesis) (GLCTR3), EC 2.4.1.-
   glucosyl-galactosyl-glucosyl-inner core oligosaccharide lipid A + UDPglucose -> glucosyl-glucosyl-galactosyl-glucosyl-inner core oligosaccharide lipid A + proton + UDP  (cytosol)
   Genes: ECP02999175_RS07160
   MetaNetX MNXR69159

18. heptosyltransferase IV (LPS core synthesis) (HEPT4), EC 2.4.1.56
   ADP-L-glycero-D-manno-heptose + glucosyl-glucosyl-galactosyl-glucosyl-inner core oligosaccharide lipid A -> ADP + core oligosaccharide lipid A + proton  (cytosol)
   MetaNetX MNXR83109

19. 3-deoxy-D-manno-octulosonic acid transferase (MOAT), EC 2.4.99.12
   CMP-3-deoxy-D-manno-octulosonate + 2,3,23-Tetrakis(beta-hydroxymyristoyl)-D-glucosaminyl-1,6-beta-D-glucosamine 1,4-bisphosphate -> CMP + proton + KDO-lipid IV(A)  (cytosol)
   MetaNetX MNXR3619

20. sedoheptulose 7-phosphate isomerase (reversible) (S7PIr), EC 5.3.1.-
   Sedoheptulose 7-phosphate <-> D-Glycero-D-manno-heptose 7-phosphate  (cytosol)
   MetaNetX MNXR19002

21. D-glycero-D-manno-heptose 7-phosphate kinase (GMHEPK), EC 2.7.1.167, 2.7.7.70
   ATP + D-Glycero-D-manno-heptose 7-phosphate -> ADP + D-Glycero-D-manno-heptose 1,7-bisphosphate + proton  (cytosol)
   MetaNetX MNXR58824

22. D-glycero-D-manno-heptose 1,7-bisphosphate phosphatase (GMHEPPA), EC 3.1.3.82, 3.1.3.83
   D-Glycero-D-manno-heptose 1,7-bisphosphate + Water -> D-Glycero-D-manno-heptose 1-phosphate + hydrogenphosphate  (cytosol)
   Genes: ECP02999175_RS24560
   MetaNetX MNXR2786

23. D-glycero-D-manno-hepose 1-phosphate adenyltransferase (GMHEPAT), EC 2.7.1.167, 2.7.7.70
   ATP + D-Glycero-D-manno-heptose 1-phosphate + proton -> ADP-D-glycero-D-manno-heptose + Diphosphate  (cytosol)
   MetaNetX MNXR74523

24. ADP-D-glycero-D-manno-heptose epimerase (AGMHE), EC 5.1.3.20
   ADP-D-glycero-D-manno-heptose -> ADP-L-glycero-D-manno-heptose  (cytosol)
   Genes: ECP02999175_RS07185
   MetaNetX MNXR74422

25. dTDP-4-dehydrorhamnose reductase, reversible (TDPDRRr), EC 1.1.1.133
   dTDP-4-dehydro-6-deoxy-L-mannose(2-) + proton + Nicotinamide adenine dinucleotide phosphate - reduced <-> dTDP-L-rhamnose + Nicotinamide adenine dinucleotide phosphate  (cytosol)
   MetaNetX MNXR69950

26. UDP-3-O-acetylglucosamine deacetylase (UHGADA), EC 3.5.1.108
   Water + UDP-3-O-(3-hydroxytetradecanoyl)-N-acetylglucosamine -> Acetate + UDP-3-O-(3-hydroxytetradecanoyl)-D-glucosamine  (cytosol)
   Genes: ECP02999175_RS25085
   MetaNetX MNXR56025

27. UDP-3-O-(3-hydroxymyristoyl)glucosamine acyltransferase (U23GAAT), EC 2.3.1.191
   (R)-3-Hydroxytetradecanoyl-[acyl-carrier protein] + UDP-3-O-(3-hydroxytetradecanoyl)-D-glucosamine -> acyl carrier protein + proton + UDP-2,3-bis(3-hydroxytetradecanoyl)glucosamine  (cytosol)
   Genes: ECP02999175_RS24685
   MetaNetX MNXR38093

28. Lipid A disaccaride synthase (LPADSS), EC 2.4.1.182
   2,3-Bis(3-hydroxytetradecanoyl)-beta-D-glucosaminyl 1-phosphate + UDP-2,3-bis(3-hydroxytetradecanoyl)glucosamine -> proton + Lipid A Disaccharide + UDP  (cytosol)
   Genes: ECP02999175_RS24670
   MetaNetX MNXR55674

29. Tetraacyldisaccharide 4kinase (TDSK), EC 2.7.1.130
   ATP + Lipid A Disaccharide -> ADP + proton + 2,3,23-Tetrakis(beta-hydroxymyristoyl)-D-glucosaminyl-1,6-beta-D-glucosamine 1,4-bisphosphate  (cytosol)
   Genes: ECP02999175_RS20705
   MetaNetX MNXR5010

30. UDP-sugar hydrolase (USHD), EC 3.6.1.45
   Water + UDP-2,3-bis(3-hydroxytetradecanoyl)glucosamine -> 2 proton + 2,3-Bis(3-hydroxytetradecanoyl)-beta-D-glucosaminyl 1-phosphate + UMP  (cytosol)
   Genes: ECP02999175_RS22995
   MetaNetX MNXR5314